One subsystem of L_paracasei (behzadk/ParaGEM), a genome-scale metabolic model of an organism or community that the file does not name: 4 reactions and 2 genes.
The model file names no subsystems; reactions are grouped by the subsystem or pathway that their identifiers have in BiGG, VMH, KEGG or MetaCyc, so a group may be only a fragment of its pathway.

1. Hydroxymethylpyrimidine kinase (CTP)
   4-Amino-5-hydroxymethyl-2-methylpyrimidine + CTP -> 4-Amino-2-methyl-5-phosphomethylpyrimidine + CDP + H+  (cytosol)
   Genes: ATCCSD5275_00524

2. Hydroxymethylpyrimidine kinase (UTP)
   4-Amino-5-hydroxymethyl-2-methylpyrimidine + UTP -> 4-Amino-2-methyl-5-phosphomethylpyrimidine + H+ + UDP  (cytosol)
   Genes: ATCCSD5275_00524

3. Hydroxymethylpyrimidine kinase (GTP)
   4-Amino-5-hydroxymethyl-2-methylpyrimidine + GTP -> 4-Amino-2-methyl-5-phosphomethylpyrimidine + GDP + H+  (cytosol)
   Genes: ATCCSD5275_00524

4. Phosphopantothenate-cysteine ligase, EC 6.3.2.5
   D-4'-Phosphopantothenate + CTP + L-Cysteine -> N-((R)-4-Phosphopantothenoyl)-L-cysteine + CDP + H+ + Phosphate  (cytosol)
   Genes: ATCCSD5275_01480

Subsystem: Vitamins and Cofactor Biosynthesis